A KEGG organism pathway
Organism: Rhodococcus sp. 008 (Prokaryotes > Bacteria > Actinomycetota > Rhodococcus) (part 8 of 10)
Genes are placed on KEGG's reference pathway by orthology. The organism may not use every step.

Further reactions:
P1,P4-Bis(5'-adenosyl)tetraphosphate <=> ADP. ADP + ATP <=> Orthophosphate + P1,P4-Bis(5'-adenosyl)tetraphosphate (R00126, EC 2.7.7.53). Catalysed by ATP adenylyltransferase: AOT96_24675.
ATP <=> AMP. ATP + H2O <=> AMP + Diphosphate (R00087, EC 3.6.1.9). Catalysed by nucleoside triphosphate diphosphatase: AOT96_01695.
ATP <=> 3',5'-Cyclic AMP. ATP <=> 3',5'-Cyclic AMP + Diphosphate (R00089, EC 4.6.1.1). Catalysed by adenylate cyclase: AOT96_05310, AOT96_15710, AOT96_17925.
3',5'-Cyclic AMP <=> AMP. 3',5'-Cyclic AMP + H2O <=> AMP (R00191, EC 3.1.4.53). Catalysed by 3',5'-cyclic-AMP phosphodiesterase: AOT96_00495.
dATP <=> dADP. dATP + Pyruvate <=> dADP + Phosphoenolpyruvate (R01138, EC 2.7.1.40). Catalysed by pyruvate kinase: AOT96_26840.
dADP <=> dAMP. ATP + dAMP <=> ADP + dADP (R01547, EC 2.7.4.3). Catalysed by adenylate kinase: AOT96_19840.
dAMP <=> Deoxyadenosine. dAMP + H2O <=> Deoxyadenosine + Orthophosphate (R02088, EC 3.1.3.5). Catalysed by 5'-nucleotidase: AOT96_12130, AOT96_17645; 5'-nucleotidase: AOT96_17755.
Deoxyadenosine <=> Deoxyinosine. Deoxyadenosine + H2O <=> Deoxyinosine + Ammonia (R02556, EC 3.5.4.4). Catalysed by adenosine deaminase: AOT96_20690.
Deoxyadenosine <=> Adenine. Deoxyadenosine + Orthophosphate <=> Adenine + 2-Deoxy-D-ribose 1-phosphate (R02557, EC 2.4.2.1). Catalysed by purine-nucleoside phosphorylase: AOT96_20730.
Dimethyl sulfone <=> Methanesulfonic acid. Dimethyl sulfone + 2 Reduced FMN + 2 Oxygen <=> Methanesulfonic acid + Formaldehyde + 2 FMN + 2 H2O (R10203, EC 1.14.14.35). Catalysed by dimethylsulfone monooxygenase: AOT96_07760.
Methanesulfonic acid <=> Sulfite. Methanesulfonic acid + Reduced FMN + Oxygen <=> FMN + Sulfite + H2O + Formaldehyde (R10206, EC 1.14.14.34, 1.14.14.5). Catalysed by FMN reductase: AOT96_04585; alkanesulfonate monooxygenase: AOT96_06900, AOT96_09660, AOT96_09665, AOT96_28235.
Cob(I)yrinate a,c diamide <=> Adenosyl cobyrinate a,c diamide. Cob(I)yrinate a,c diamide + ATP <=> Adenosyl cobyrinate a,c diamide + Triphosphate (R05220, EC 2.5.1.17). Catalysed by cob(I)alamin adenosyltransferase: AOT96_29990; cob(I)alamin adenosyltransferase: AOT96_23400.
1-(5'-Phosphoribosyl)-5-amino-4-imidazolecarboxamide <=> 5-Amino-4-imidazolecarboxyamide. 1-(5'-Phosphoribosyl)-5-amino-4-imidazolecarboxamide + Diphosphate <=> 5-Amino-4-imidazolecarboxyamide + 5-Phospho-alpha-D-ribose 1-diphosphate (R04378, EC 2.4.2.7). Catalysed by adenine phosphoribosyltransferase: AOT96_24805.
Inosine <=> Hypoxanthine. Inosine + H2O <=> Hypoxanthine + D-Ribose (R01770, EC 3.2.2.1). Catalysed by purine nucleosidase: AOT96_25625.
Hypoxanthine <=> Adenine. Adenine + H2O <=> Hypoxanthine + Ammonia (R01244, EC 3.5.4.2). Catalysed by adenine deaminase: AOT96_00720.
Hypoxanthine <=> Deoxyinosine. Deoxyinosine + Orthophosphate <=> Hypoxanthine + 2-Deoxy-D-ribose 1-phosphate (R02748, EC 2.4.2.1). Catalysed by purine-nucleoside phosphorylase: AOT96_20730.
IMP <=> Hypoxanthine. IMP + Diphosphate <=> Hypoxanthine + 5-Phospho-alpha-D-ribose 1-diphosphate (R01132, EC 2.4.2.8). Catalysed by hypoxanthine phosphoribosyltransferase: AOT96_13860.
IMP <=> GMP. IMP + Ammonia + NADP+ <=> GMP + NADPH + H+ (R01134, EC 1.7.1.7). Catalysed by GMP reductase: AOT96_25655.
Dimethylallyl diphosphate <=> tRNA containing 6-isopentenyladenosine. Dimethylallyl diphosphate + tRNA adenine <=> Diphosphate + tRNA containing 6-isopentenyladenosine (R01122, EC 2.5.1.75). Catalysed by tRNA dimethylallyltransferase: AOT96_24150.
3-Methyl-2-oxobutanoic acid <=> L-Valine. L-Valine + Pyruvate <=> 3-Methyl-2-oxobutanoic acid + L-Alanine (R01215, EC 2.6.1.66). Catalysed by alanine-synthesizing transaminase: AOT96_15600, AOT96_17140.
3-Methyl-2-oxobutanoic acid <=> L-Valine. L-Valine + H2O + NAD+ <=> 3-Methyl-2-oxobutanoic acid + Ammonia + NADH + H+ (R01434, EC 1.4.1.23). Catalysed by valine dehydrogenase (NAD+): AOT96_00280.
3-Methyl-2-oxobutanoic acid <=> [Dihydrolipoyllysine-residue (2-methylpropanoyl)transferase] S-(2-methylpropanoyl)dihydrolipoyllysine. 3-Methyl-2-oxobutanoic acid + Enzyme N6-(lipoyl)lysine <=> [Dihydrolipoyllysine-residue (2-methylpropanoyl)transferase] S-(2-methylpropanoyl)dihydrolipoyllysine + CO2 (R01701, EC 1.2.4.4). Catalysed by 2-oxoisovalerate dehydrogenase E1 component subunit alpha: AOT96_00160, AOT96_10150; 2-oxoisovalerate dehydrogenase E1 component subunit beta: AOT96_00165, AOT96_10145; 2-oxoisovalerate dehydrogenase E1 component: AOT96_11035.
2-Oxobutanoate <=> 2-(alpha-Hydroxypropyl)thiamine diphosphate. 2-Oxobutanoate + Thiamin diphosphate <=> 2-(alpha-Hydroxypropyl)thiamine diphosphate + CO2 (R10996, EC 1.2.4.4). Catalysed by 2-oxoisovalerate dehydrogenase E1 component subunit alpha: AOT96_00160, AOT96_10150; 2-oxoisovalerate dehydrogenase E1 component subunit beta: AOT96_00165, AOT96_10145; 2-oxoisovalerate dehydrogenase E1 component: AOT96_11035.
2-(alpha-Hydroxypropyl)thiamine diphosphate <=> Enzyme N6-(S-propyldihydrolipoyl)lysine. 2-(alpha-Hydroxypropyl)thiamine diphosphate + Enzyme N6-(lipoyl)lysine <=> Enzyme N6-(S-propyldihydrolipoyl)lysine + Thiamin diphosphate (R10997, EC 1.2.4.4). Catalysed by 2-oxoisovalerate dehydrogenase E1 component subunit alpha: AOT96_00160, AOT96_10150; 2-oxoisovalerate dehydrogenase E1 component subunit beta: AOT96_00165, AOT96_10145; 2-oxoisovalerate dehydrogenase E1 component: AOT96_11035.
(S)-3-Methyl-2-oxopentanoic acid <=> [Dihydrolipoyllysine-residue (2-methylpropanoyl)transferase] S-(2-methylbutanoyl)dihydrolipoyllysine. (S)-3-Methyl-2-oxopentanoic acid + Enzyme N6-(lipoyl)lysine <=> [Dihydrolipoyllysine-residue (2-methylpropanoyl)transferase] S-(2-methylbutanoyl)dihydrolipoyllysine + CO2 (R04225, EC 1.2.4.4). Catalysed by 2-oxoisovalerate dehydrogenase E1 component subunit alpha: AOT96_00160, AOT96_10150; 2-oxoisovalerate dehydrogenase E1 component subunit beta: AOT96_00165, AOT96_10145; 2-oxoisovalerate dehydrogenase E1 component: AOT96_11035.
(S)-2-Methylbutanoyl-CoA <=> [Dihydrolipoyllysine-residue (2-methylpropanoyl)transferase] S-(2-methylbutanoyl)dihydrolipoyllysine. (S)-2-Methylbutanoyl-CoA + Enzyme N6-(dihydrolipoyl)lysine <=> CoA + [Dihydrolipoyllysine-residue (2-methylpropanoyl)transferase] S-(2-methylbutanoyl)dihydrolipoyllysine (R03174, EC 2.3.1.168). Catalysed by 2-oxoisovalerate dehydrogenase E2 component (dihydrolipoyl transacylase): AOT96_00170, AOT96_10140.
D-Fructose <=> D-Fructose 6-phosphate. ATP + D-Fructose <=> ADP + D-Fructose 6-phosphate (R00760, EC 2.7.1.4). Catalysed by fructokinase: AOT96_28470.
D-Fructose 1-phosphate <=> Glycerone phosphate. D-Fructose 1-phosphate <=> Glycerone phosphate + D-Glyceraldehyde (R02568, EC 4.1.2.13). Catalysed by fructose-bisphosphate aldolase, class II: AOT96_17560.
D-Fructose 1-phosphate <=> D-Fructose 1,6-bisphosphate. ATP + D-Fructose 1-phosphate <=> ADP + D-Fructose 1,6-bisphosphate (R13203, EC 2.7.1.56). Catalysed by 1-phosphofructokinase: AOT96_24190.
D-Fructose <=> D-Fructose 1-phosphate. Protein N(pi)-phospho-L-histidine + D-Fructose <=> Protein histidine + D-Fructose 1-phosphate (R03232, EC 2.7.1.202). Catalysed by fructose PTS system EIIBC or EIIC component: AOT96_24185.
alpha-D-Glucose <=> beta-D-Glucose (R01602, EC 5.1.3.3). Catalysed by aldose 1-epimerase: AOT96_03255.
beta-D-Glucose <=> beta-D-Glucose 6-phosphate. ATP + beta-D-Glucose <=> ADP + beta-D-Glucose 6-phosphate (R01600, EC 2.7.1.2). Catalysed by glucokinase: AOT96_15115, AOT96_15860, AOT96_27890.
beta-D-Glucose <=> beta-D-Glucose 6-phosphate. Polyphosphate + beta-D-Glucose <=> Polyphosphate + beta-D-Glucose 6-phosphate (R02187, EC 2.7.1.63). Catalysed by polyphosphate glucokinase: AOT96_24405.
alpha-D-Glucose 6-phosphate <=> alpha-D-Glucose. Protein N(pi)-phospho-L-histidine + D-Glucose <=> Protein histidine + alpha-D-Glucose 6-phosphate (R02738, EC 2.7.1.199). Catalysed by sugar PTS system EIIA component: AOT96_30295.
CTP <=> CMP. CTP + H2O <=> CMP + Diphosphate (R00515, EC 3.6.1.9, 3.6.1.-). Catalysed by nucleoside triphosphate diphosphatase: AOT96_01695; nucleoside triphosphate pyrophosphatase: AOT96_21010.
CMP <=> Cytidine. CMP + H2O <=> Cytidine + Orthophosphate (R00511, EC 3.1.3.5). Catalysed by 5'-nucleotidase: AOT96_12130, AOT96_17645; 5'-nucleotidase: AOT96_17755.
Cytidine <=> Uridine. Cytidine + H2O <=> Uridine + Ammonia (R01878, EC 3.5.4.5). Catalysed by cytidine deaminase: AOT96_20680.
Uracil <=> Cytosine. Cytosine + H2O <=> Uracil + Ammonia (R00974, EC 3.5.4.1). Catalysed by cytosine/creatinine deaminase: AOT96_06660.
Barbiturate <=> 3-Oxo-3-ureidopropanoate. Barbiturate + H2O <=> 3-Oxo-3-ureidopropanoate (R02139, EC 3.5.2.1). Catalysed by barbiturase: AOT96_09775.
3-Oxo-3-ureidopropanoate <=> Malonate. 3-Oxo-3-ureidopropanoate + H2O <=> Malonate + Urea (R07629, EC 3.5.1.95). Catalysed by ureidomalonase: AOT96_09770.
CMP <=> Cytidine. ATP + Cytidine <=> ADP + CMP (R00513, EC 2.7.1.48). Catalysed by uridine kinase: AOT96_17315.
CMP <=> Cytidine. UTP + Cytidine <=> UDP + CMP (R00516). Catalysed by uridine kinase: AOT96_17315.
CMP <=> Cytidine. GTP + Cytidine <=> GDP + CMP (R00517, EC 2.7.1.48). Catalysed by uridine kinase: AOT96_17315.
CMP <=> Cytidine. dATP + Cytidine <=> dADP + CMP (R01548). Catalysed by uridine kinase: AOT96_17315.
CMP <=> Cytidine. dGTP + Cytidine <=> dGDP + CMP (R02091). Catalysed by uridine kinase: AOT96_17315.
CMP <=> Cytidine. dCTP + Cytidine <=> dCDP + CMP (R02371). Catalysed by uridine kinase: AOT96_17315.
CMP <=> Cytidine. dUTP + Cytidine <=> dUDP + CMP (R02372). Catalysed by uridine kinase: AOT96_17315.
CDP <=> CMP. ATP + CMP <=> ADP + CDP (R00512, EC 2.7.4.25). Catalysed by CMP/dCMP kinase: AOT96_26420.
dCTP <=> dUTP. dCTP + H2O <=> dUTP + Ammonia (R02325, EC 3.5.4.13). Catalysed by dCTP deaminase: AOT96_16725.
dUDP <=> dUMP. ATP + dUMP <=> ADP + dUDP (R02098, EC 2.7.4.9). Catalysed by dTMP kinase: AOT96_21195.
(S)-5-Amino-3-oxohexanoic acid <=> L-3-Aminobutyryl-CoA. (S)-5-Amino-3-oxohexanoic acid + Acetyl-CoA <=> L-3-Aminobutyryl-CoA + Acetoacetate (R10564, EC 2.3.1.247). Catalysed by 3-keto-5-aminohexanoate cleavage enzyme: AOT96_05775.
D-Serine <=> Pyruvate. D-Serine <=> Pyruvate + Ammonia (R00221, EC 4.3.1.18). Catalysed by D-serine dehydratase: AOT96_15320.
L-Serine <=> Dehydroalanine. L-Serine <=> Dehydroalanine + H2O (R00590, EC 4.3.1.17). Catalysed by L-serine dehydratase: AOT96_23245.
L-Serine <=> L-Cysteine. L-Serine + Hydrogen sulfide <=> L-Cysteine + H2O (R00891, EC 4.2.1.22). Catalysed by cystathionine beta-synthase: AOT96_01490.
L-Serine <=> 5,10-Methylenetetrahydromethanopterin. L-Serine + 5,6,7,8-Tetrahydromethanopterin <=> 5,10-Methylenetetrahydromethanopterin + Glycine + H2O (R09099, EC 2.1.2.1). Catalysed by glycine hydroxymethyltransferase: AOT96_01415, AOT96_30050.
Chitobiose <=> N-Acetyl-D-glucosamine. Chitobiose + H2O <=> 2 N-Acetyl-D-glucosamine (R00022, EC 3.2.1.52). Catalysed by beta-N-acetylhexosaminidase: AOT96_15910.
Uroporphyrinogen I <=> Coproporphyrinogen I. Uroporphyrinogen I <=> Coproporphyrinogen I + 4 CO2 (R04972, EC 4.1.1.37). Catalysed by uroporphyrinogen decarboxylase: AOT96_24555.
Protoporphyrin <=> Magnesium protoporphyrin. ATP + Protoporphyrin + Magnesium cation + H2O <=> ADP + Orthophosphate + Magnesium protoporphyrin + 2 H+ (R03877, EC 6.6.1.1). Catalysed by magnesium chelatase subunit D: AOT96_23395; magnesium chelatase subunit I: AOT96_02300.
Heme <=> Heme O. Heme + H2O + trans,trans-Farnesyl diphosphate <=> Heme O + Diphosphate (R07411, EC 2.5.1.141). Catalysed by heme o synthase: AOT96_25390.
Heme O <=> Heme A. Heme O + H2O + 2 Acceptor <=> Heme A + 2 Reduced acceptor (R07412, EC 1.17.99.9). Catalysed by heme a synthase: AOT96_25405.
Heme <=> Biliverdin. Heme + 6 Reduced ferredoxin + 3 Oxygen + 6 H+ <=> Biliverdin + Fe2+ + CO + 6 Oxidized ferredoxin + 3 H2O (R11579, EC 1.14.15.20). Catalysed by heme oxygenase (biliverdin-producing, ferredoxin): AOT96_26165.
Hydroxyproline <=> L-1-Pyrroline-3-hydroxy-5-carboxylate. Hydroxyproline + NAD+ <=> L-1-Pyrroline-3-hydroxy-5-carboxylate + NADH + H+ (R03291, EC 1.5.1.2). Catalysed by pyrroline-5-carboxylate reductase: AOT96_18645.
Hydroxyproline <=> L-1-Pyrroline-3-hydroxy-5-carboxylate. Hydroxyproline + NADP+ <=> L-1-Pyrroline-3-hydroxy-5-carboxylate + NADPH + H+ (R03293, EC 1.5.1.2). Catalysed by pyrroline-5-carboxylate reductase: AOT96_18645.
alpha-D-Ribose 1-phosphate <=> D-Ribose 5-phosphate (R01057, EC 5.4.2.2). Catalysed by phosphoglucomutase: AOT96_21730.
UMP <=> UTP. UTP + H2O <=> UMP + Diphosphate (R00662, EC 3.6.1.9, 3.6.1.-). Catalysed by nucleoside triphosphate diphosphatase: AOT96_01695; nucleoside triphosphate pyrophosphatase: AOT96_21010.
UMP <=> Uridine. UMP + H2O <=> Uridine + Orthophosphate (R00963, EC 3.1.3.5). Catalysed by 5'-nucleotidase: AOT96_12130, AOT96_17645; 5'-nucleotidase: AOT96_17755.
UMP <=> Uracil. UMP + Diphosphate <=> Uracil + 5-Phospho-alpha-D-ribose 1-diphosphate (R00966, EC 2.4.2.9). Catalysed by uracil phosphoribosyltransferase: AOT96_09780, AOT96_20720; pyrimidine operon attenuation protein / uracil phosphoribosyltransferase: AOT96_25145.
UMP <=> Uridine. UTP + Uridine <=> UDP + UMP (R00967). Catalysed by uridine kinase: AOT96_17315.
UMP <=> Uridine. GTP + Uridine <=> GDP + UMP (R00968, EC 2.7.1.48). Catalysed by uridine kinase: AOT96_17315.
UMP <=> Uridine. ITP + Uridine <=> IDP + UMP (R00970). Catalysed by uridine kinase: AOT96_17315.
UMP <=> Uridine. dGTP + Uridine <=> dGDP + UMP (R01880). Catalysed by uridine kinase: AOT96_17315.
UMP <=> Uridine. dTTP + Uridine <=> dTDP + UMP (R02097). Catalysed by uridine kinase: AOT96_17315.
UMP <=> Uridine. dCTP + Uridine <=> dCDP + UMP (R02327). Catalysed by uridine kinase: AOT96_17315.
UMP <=> Uridine. dUTP + Uridine <=> dUDP + UMP (R02332). Catalysed by uridine kinase: AOT96_17315.
Thiamin diphosphate <=> Thiamin monophosphate. Thiamin diphosphate + H2O <=> Thiamin monophosphate + Orthophosphate (R00615, EC 3.6.1.-). Catalysed by ribosome biogenesis GTPase / thiamine phosphate phosphatase: AOT96_11870, AOT96_21265.
Thiamin diphosphate <=> Thiamin triphosphate. Thiamin diphosphate + ADP <=> Thiamin triphosphate + AMP (R11319, EC 2.7.4.3). Catalysed by adenylate kinase: AOT96_19840.
1-Phosphatidyl-D-myo-inositol <=> Inositol 1-phosphate. 1-Phosphatidyl-D-myo-inositol + H2O <=> Inositol 1-phosphate + 1,2-Diacyl-sn-glycerol (R03332, EC 3.1.4.3). Catalysed by phospholipase C: AOT96_08725.
Inositol 1-phosphate <=> myo-Inositol. Inositol 1-phosphate + H2O <=> myo-Inositol + Orthophosphate (R01185, EC 3.1.3.25). Catalysed by myo-inositol-1(or 4)-monophosphatase: AOT96_24410, AOT96_27145.
myo-Inositol <=> 2,4,6/3,5-Pentahydroxycyclohexanone. myo-Inositol + NAD+ <=> 2,4,6/3,5-Pentahydroxycyclohexanone + NADH + H+ (R01183, EC 1.1.1.18). Catalysed by myo-inositol 2-dehydrogenase / D-chiro-inositol 1-dehydrogenase: AOT96_15105, AOT96_20540, AOT96_20610, AOT96_20645.
2,4,6/3,5-Pentahydroxycyclohexanone <=> 3D-3,5/4-Trihydroxycyclohexane-1,2-dione. 2,4,6/3,5-Pentahydroxycyclohexanone <=> 3D-3,5/4-Trihydroxycyclohexane-1,2-dione + H2O (R02782, EC 4.2.1.44). Catalysed by inosose dehydratase: AOT96_20545, AOT96_20640.
3D-3,5/4-Trihydroxycyclohexane-1,2-dione <=> 5-Deoxy-D-glucuronate. 3D-3,5/4-Trihydroxycyclohexane-1,2-dione + H2O <=> 5-Deoxy-D-glucuronate (R08603, EC 3.7.1.22). Catalysed by 3D-(3,5/4)-trihydroxycyclohexane-1,2-dione acylhydrolase (decyclizing): AOT96_20550.
5-Deoxy-D-glucuronate <=> 2-Deoxy-5-keto-D-gluconic acid (R08503, EC 5.3.1.30). Catalysed by 5-deoxy-glucuronate isomerase: AOT96_20555.
1-Phosphatidyl-D-myo-inositol <=> Phosphatidyl-myo-inositol monomannoside. GDP-D-mannose + 1-Phosphatidyl-D-myo-inositol <=> GDP + Phosphatidyl-myo-inositol monomannoside (R12038, EC 2.4.1.345). Catalysed by phosphatidyl-myo-inositol alpha-mannosyltransferase: AOT96_24690.
Triacylated phosphatidyl-myo-inositol monomannoside <=> Triacylated phosphatidyl-myo-inositol dimannoside. GDP-D-mannose + Triacylated phosphatidyl-myo-inositol monomannoside <=> GDP + Triacylated phosphatidyl-myo-inositol dimannoside (R12041, EC 2.4.1.346). Catalysed by phosphatidyl-myo-inositol dimannoside synthase: AOT96_27920.
Phosphatidyl-myo-inositol monomannoside <=> Phosphatidyl-myo-inositol dimannoside. GDP-D-mannose + Phosphatidyl-myo-inositol monomannoside <=> GDP + Phosphatidyl-myo-inositol dimannoside (R12040, EC 2.4.1.346). Catalysed by phosphatidyl-myo-inositol dimannoside synthase: AOT96_27920.
Menaquinone <=> Menaquinol. Menaquinone + H+ + NADH <=> Menaquinol + NAD+ (R02964, EC 1.6.5.2). Catalysed by NAD(P)H dehydrogenase (quinone): AOT96_20260; NAD(P)H dehydrogenase (quinone): AOT96_02465, AOT96_09725, AOT96_18195.
4-Hydroxybenzoate <=> 4-Hydroxybenzaldehyde. 4-Hydroxybenzaldehyde + NAD+ + H2O <=> 4-Hydroxybenzoate + NADH + H+ (R01293, EC 1.2.1.28). Catalysed by benzaldehyde dehydrogenase (NAD): AOT96_07320, AOT96_08135.
4-Hydroxybenzoate <=> 3,4-Dihydroxybenzoate. 4-Hydroxybenzoate + Oxygen + NADPH + H+ <=> 3,4-Dihydroxybenzoate + NADP+ + H2O (R01298, EC 1.14.13.2). Catalysed by p-hydroxybenzoate 3-monooxygenase: AOT96_08115.
2-Polyprenyl-6-methoxy-1,4-benzoquinone <=> 2-Polyprenyl-3-methyl-6-methoxy-1,4-benzoquinone. 2-Polyprenyl-6-methoxy-1,4-benzoquinone + S-Adenosyl-L-methionine <=> 2-Polyprenyl-3-methyl-6-methoxy-1,4-benzoquinone + S-Adenosyl-L-homocysteine (R08774). Catalysed by demethylmenaquinone methyltransferase / 2-methoxy-6-polyprenyl-1,4-benzoquinol methylase: AOT96_18995.
Links Ubiquinol and Ubiquinone. 2 Ubiquinol + Oxygen + 4 H+ <=> 2 Ubiquinone + 2 H2O + 4 H+ (R11325, EC 7.1.1.7). Catalysed by cytochrome bd ubiquinol oxidase subunit I: AOT96_04310; cytochrome bd ubiquinol oxidase subunit II: AOT96_04305.
meso-2,6-Diaminoheptanedioate <=> UDP-N-acetylmuramoyl-L-alanyl-gamma-D-glutamyl-meso-2,6-diaminopimelate. ATP + UDP-N-acetylmuramoyl-L-alanyl-D-glutamate + meso-2,6-Diaminoheptanedioate <=> ADP + Orthophosphate + UDP-N-acetylmuramoyl-L-alanyl-gamma-D-glutamyl-meso-2,6-diaminopimelate (R02788, EC 6.3.2.13). Catalysed by UDP-N-acetylmuramoyl-L-alanyl-D-glutamate--2,6-diaminopimelate ligase: AOT96_27780.
UDP-N-acetylmuramoyl-L-alanyl-gamma-D-glutamyl-meso-2,6-diaminopimelate <=> UDP-N-acetylmuramoyl-L-alanyl-D-glutamyl-6-carboxy-L-lysyl-D-alanyl-D-alanine. ATP + UDP-N-acetylmuramoyl-L-alanyl-gamma-D-glutamyl-meso-2,6-diaminopimelate + D-Alanyl-D-alanine <=> ADP + Orthophosphate + UDP-N-acetylmuramoyl-L-alanyl-D-glutamyl-6-carboxy-L-lysyl-D-alanyl-D-alanine (R04617, EC 6.3.2.10). Catalysed by UDP-N-acetylmuramoyl-tripeptide--D-alanyl-D-alanine ligase: AOT96_27775.
UDP-N-acetylmuramoyl-L-alanyl-D-glutamyl-6-carboxy-L-lysyl-D-alanyl-D-alanine <=> Undecaprenyl-diphospho-N-acetylmuramoyl-L-alanyl-D-glutamyl-meso-2,6-diaminopimeloyl-D-alanyl-D-alanine. UDP-N-acetylmuramoyl-L-alanyl-D-glutamyl-6-carboxy-L-lysyl-D-alanyl-D-alanine + di-trans,poly-cis-Undecaprenyl phosphate <=> UMP + Undecaprenyl-diphospho-N-acetylmuramoyl-L-alanyl-D-glutamyl-meso-2,6-diaminopimeloyl-D-alanyl-D-alanine (R05630, EC 2.7.8.13). Catalysed by phospho-N-acetylmuramoyl-pentapeptide-transferase: AOT96_27770, AOT96_30225.
Undecaprenyl-diphospho-N-acetylmuramoyl-L-alanyl-D-glutamyl-meso-2,6-diaminopimeloyl-D-alanyl-D-alanine <=> Undecaprenyl-diphospho-N-acetylmuramoyl-(N-acetylglucosamine)-L-alanyl-D-glutamyl-meso-2,6-diaminopimeloyl-D-alanyl-D-alanine. Undecaprenyl-diphospho-N-acetylmuramoyl-L-alanyl-D-glutamyl-meso-2,6-diaminopimeloyl-D-alanyl-D-alanine + UDP-N-acetyl-alpha-D-glucosamine <=> Undecaprenyl-diphospho-N-acetylmuramoyl-(N-acetylglucosamine)-L-alanyl-D-glutamyl-meso-2,6-diaminopimeloyl-D-alanyl-D-alanine + UDP (R05032, EC 2.4.1.227). Catalysed by UDP-N-acetylglucosamine--N-acetylmuramyl-(pentapeptide) pyrophosphoryl-undecaprenol N-acetylglucosamine transferase: AOT96_27755.
UDP-glucose <=> D-Glucose 1-phosphate. UDP-glucose + H2O <=> UMP + D-Glucose 1-phosphate (R00287, EC 3.6.1.9). Catalysed by nucleoside triphosphate diphosphatase: AOT96_01695.
Sucrose <=> D-Glucose + D-Fructose. Sucrose + H2O <=> D-Fructose + D-Glucose (R00801, EC 3.2.1.20). Catalysed by alpha-glucosidase: AOT96_29515.
alpha,alpha-Trehalose <=> D-Glucose. alpha,alpha-Trehalose + H2O <=> 2 D-Glucose (R00010, EC 3.2.1.28). Catalysed by alpha,alpha-trehalase: AOT96_28915.
UDP-glucose <=> alpha,alpha'-Trehalose 6-phosphate. UDP-glucose + alpha-D-Glucose 6-phosphate <=> UDP + alpha,alpha'-Trehalose 6-phosphate (R02737, EC 2.4.1.15). Catalysed by trehalose 6-phosphate synthase: AOT96_15215, AOT96_16875.
alpha,alpha'-Trehalose 6-phosphate <=> alpha,alpha-Trehalose. alpha,alpha'-Trehalose 6-phosphate + H2O <=> alpha,alpha-Trehalose + Orthophosphate (R02778, EC 3.1.3.12). Catalysed by trehalose 6-phosphate phosphatase: AOT96_24855.
Cellobiose <=> D-Glucose. Cellobiose + H2O <=> 2 D-Glucose (R00306, EC 3.2.1.21). Catalysed by beta-glucosidase: AOT96_29415; beta-glucosidase: AOT96_24625, AOT96_27195.
Cellodextrin <=> Cellobiose. Cellodextrin + (n-2) H2O <=> (n-2) D-Glucose + Cellobiose (R02887, EC 3.2.1.21). Catalysed by beta-glucosidase: AOT96_29415; beta-glucosidase: AOT96_24625, AOT96_27195.
beta-D-Glucoside <=> D-Glucose. beta-D-Glucoside + H2O <=> D-Glucose + ROH (R03527, EC 3.2.1.21). Catalysed by beta-glucosidase: AOT96_29415; beta-glucosidase: AOT96_24625, AOT96_27195.
D-Glucuronolactone <=> D-Glucarate. D-Glucuronolactone + NAD+ + 2 H2O <=> D-Glucarate + NADH + H+ (R02957, EC 1.2.1.3). Catalysed by aldehyde dehydrogenase (NAD+): AOT96_08940, AOT96_13315, AOT96_15845, AOT96_27020, AOT96_30700, AOT96_31855, AOT96_32115.
2,5-Dioxopentanoate <=> 2-Oxoglutarate. 2,5-Dioxopentanoate + NAD+ + H2O <=> 2-Oxoglutarate + NADH + H+ (R11768, EC 1.2.1.-). Catalysed by alpha-ketoglutaric semialdehyde dehydrogenase: AOT96_08015.
L-Arabinonate <=> 2-Dehydro-3-deoxy-L-arabinonate. L-Arabinonate <=> 2-Dehydro-3-deoxy-L-arabinonate + H2O (R02522, EC 4.2.1.25). Catalysed by L-arabonate dehydrase: AOT96_05770.
O-Succinyl-L-homoserine <=> 2-Oxobutanoate. O-Succinyl-L-homoserine + H2O <=> 2-Oxobutanoate + Succinate + Ammonia (R00999, EC 2.5.1.48). Catalysed by cystathionine gamma-synthase: AOT96_01485.
O-Succinyl-L-homoserine <=> L-Homocysteine. O-Succinyl-L-homoserine + Hydrogen sulfide <=> L-Homocysteine + Succinate (R01288, EC 2.5.1.48, 2.5.1.-). Catalysed by cystathionine gamma-synthase: AOT96_01485; O-succinylhomoserine sulfhydrylase: AOT96_17720.
Toluate <=> cis-1,2-Dihydroxy-4-methylcyclohexa-3,5-diene-1-carboxylate. Toluate + Oxygen + NADPH + H+ <=> cis-1,2-Dihydroxy-4-methylcyclohexa-3,5-diene-1-carboxylate + NADP+ (R05291, EC 1.14.12.-). Catalysed by benzoate/toluate 1,2-dioxygenase subunit alpha: AOT96_07365; benzoate/toluate 1,2-dioxygenase subunit beta: AOT96_07370; benzoate/toluate 1,2-dioxygenase reductase component: AOT96_07375.
cis-1,2-Dihydroxy-4-methylcyclohexa-3,5-diene-1-carboxylate <=> 4-Methylcatechol. cis-1,2-Dihydroxy-4-methylcyclohexa-3,5-diene-1-carboxylate + NADP+ <=> 4-Methylcatechol + CO2 + NADPH + H+ (R05293, EC 1.3.1.67). Catalysed by dihydroxycyclohexadiene carboxylate dehydrogenase: benD.
Indole-3-acetaldehyde <=> Indole-3-acetate. Indole-3-acetaldehyde + NAD+ + H2O <=> Indole-3-acetate + NADH + H+ (R02678, EC 1.2.1.3). Catalysed by aldehyde dehydrogenase (NAD+): AOT96_08940, AOT96_13315, AOT96_15845, AOT96_27020, AOT96_30700, AOT96_31855, AOT96_32115.
(Indol-3-yl)acetamide <=> Indole-3-acetate. (Indol-3-yl)acetamide + H2O <=> Indole-3-acetate + Ammonia (R03096, EC 3.5.1.4). Catalysed by amidase: AOT96_01410, AOT96_05015, AOT96_08855, AOT96_09840, AOT96_09975, AOT96_11325, amiE, AOT96_28770, AOT96_29790.
(Indol-3-yl)acetamide <=> 3-Indoleacetonitrile. (Indol-3-yl)acetamide <=> 3-Indoleacetonitrile + H2O (R04020, EC 4.2.1.84). Catalysed by nitrile hydratase subunit alpha: AOT96_09980; nitrile hydratase subunit beta: AOT96_09985.
Phenylacetyl-CoA <=> Phenylacetic acid. Phenylacetyl-CoA + H2O <=> Phenylacetic acid + CoA (R09840, EC 3.1.2.-). Catalysed by acyl-CoA thioesterase: AOT96_07975.
3-Oxoadipate <=> 2-Maleylacetate. 3-Oxoadipate + NAD+ <=> 2-Maleylacetate + NADH + H+ (R02988, EC 1.3.1.32). Catalysed by maleylacetate reductase: AOT96_09370, AOT96_14745.
3-Oxoadipate <=> 2-Maleylacetate. 3-Oxoadipate + NADP+ <=> 2-Maleylacetate + NADPH + H+ (R02989, EC 1.3.1.32). Catalysed by maleylacetate reductase: AOT96_09370, AOT96_14745.
3,4-Dihydroxyphenylacetaldehyde <=> 3,4-Dihydroxyphenylacetate. 3,4-Dihydroxyphenylacetaldehyde + NAD+ + H2O <=> 3,4-Dihydroxyphenylacetate + NADH + H+ (R03300, EC 1.2.1.39). Catalysed by phenylacetaldehyde dehydrogenase: AOT96_19570.
L-Formylkynurenine <=> Formylanthranilate. L-Formylkynurenine + H2O <=> Formylanthranilate + L-Alanine (R03936, EC 3.7.1.3). Catalysed by kynureninase: AOT96_07515.
Formylanthranilate <=> Anthranilate. Formylanthranilate + H2O <=> Formate + Anthranilate (R00988, EC 3.5.1.9). Catalysed by arylformamidase: AOT96_07520.
Anthranilate <=> L-Kynurenine. L-Kynurenine + H2O <=> Anthranilate + L-Alanine (R00987, EC 3.7.1.3). Catalysed by kynureninase: AOT96_07515.
3-Hydroxyanthranilate <=> Cinnavalininate. 2 3-Hydroxyanthranilate + 4 Oxygen <=> Cinnavalininate + 2 Superoxide + 2 Hydrogen peroxide + 2 H+ (R02670, EC 1.11.1.21, 1.11.1.6). Catalysed by catalase: AOT96_09060, AOT96_12890; catalase-peroxidase: AOT96_16500, AOT96_22175.
Nicotinate D-ribonucleotide <=> Nicotinate. Nicotinate D-ribonucleotide + Diphosphate + ADP + Orthophosphate <=> Nicotinate + 5-Phospho-alpha-D-ribose 1-diphosphate + ATP + H2O + H+ (R01724, EC 6.3.4.21). Catalysed by nicotinate phosphoribosyltransferase: AOT96_29890.
Nicotinate <=> Nicotinamide. Nicotinamide + H2O <=> Nicotinate + Ammonia (R01268, EC 3.5.1.19). Catalysed by nicotinamidase/pyrazinamidase: AOT96_29895.
Nicotinate D-ribonucleotide <=> Deamino-NAD+. Deamino-NAD+ + H2O <=> AMP + Nicotinate D-ribonucleotide (R03004, EC 3.6.1.22, 3.6.1.9). Catalysed by NAD+ diphosphatase: AOT96_21470; nucleoside triphosphate diphosphatase: AOT96_01695.
Nicotinate D-ribonucleotide <=> Nicotinate D-ribonucleoside. Nicotinate D-ribonucleotide + H2O <=> Nicotinate D-ribonucleoside + Orthophosphate (R03346, EC 3.1.3.5). Catalysed by 5'-nucleotidase: AOT96_12130, AOT96_17645; 5'-nucleotidase: AOT96_17755.
Nicotinate D-ribonucleoside <=> Nicotinate. Nicotinate D-ribonucleoside + Orthophosphate <=> Nicotinate + alpha-D-Ribose 1-phosphate + H+ (R02295, EC 2.4.2.1). Catalysed by purine-nucleoside phosphorylase: AOT96_20730.
NAD+ <=> NADP+. ATP + NAD+ <=> ADP + NADP+ (R00104, EC 2.7.1.23). Catalysed by NAD+ kinase: ppnK (AOT96_26475).
NAD+ <=> NADP+. NADPH + NAD+ <=> NADP+ + NADH (R00112, EC 1.6.1.1). Catalysed by NAD(P) transhydrogenase: AOT96_03885.
NAD+ <=> NADP+. NADPH + NAD+ + H+ <=> NADP+ + NADH + H+ (R13176, EC 7.1.1.1). Catalysed by proton-translocating NAD(P)+ transhydrogenase subunit alpha: AOT96_00190, AOT96_00195; proton-translocating NAD(P)+ transhydrogenase subunit beta: AOT96_00185.
dGDP <=> dGTP. dGTP + Pyruvate <=> dGDP + Phosphoenolpyruvate (R01858, EC 2.7.1.40). Catalysed by pyruvate kinase: AOT96_26840.
dGDP <=> dGMP. ATP + dGMP <=> ADP + dGDP (R02090, EC 2.7.4.8). Catalysed by guanylate kinase: AOT96_25190.
dCDP <=> dCMP. ATP + dCMP <=> ADP + dCDP (R01665, EC 2.7.4.25). Catalysed by CMP/dCMP kinase: AOT96_26420.
Links Enzyme N6-(lipoyl)lysine + 4-Methyl-2-oxopentanoate and [Dihydrolipoyllysine-residue (2-methylpropanoyl)transferase] S-(3-methylbutanoyl)dihydrolipoyllysine. 4-Methyl-2-oxopentanoate + Enzyme N6-(lipoyl)lysine <=> [Dihydrolipoyllysine-residue (2-methylpropanoyl)transferase] S-(3-methylbutanoyl)dihydrolipoyllysine + CO2 (R01702, EC 1.2.4.4). Catalysed by 2-oxoisovalerate dehydrogenase E1 component subunit alpha: AOT96_00160, AOT96_10150; 2-oxoisovalerate dehydrogenase E1 component subunit beta: AOT96_00165, AOT96_10145; 2-oxoisovalerate dehydrogenase E1 component: AOT96_11035.
L-Alanine <=> Pyruvate. L-Alanine + NAD+ + H2O <=> Pyruvate + Ammonia + NADH + H+ (R00396, EC 1.4.1.1). Catalysed by alanine dehydrogenase: AOT96_14735, AOT96_30150.
L-Alanine <=> D-Alanine (R00401, EC 5.1.1.1). Catalysed by alanine racemase: AOT96_19990.
(1R,6S)-1,6-Dihydroxycyclohexa-2,4-diene-1-carboxylate <=> Benzoate. Benzoate + NADPH + H+ + Oxygen <=> (1R,6S)-1,6-Dihydroxycyclohexa-2,4-diene-1-carboxylate + NADP+ (R05622, EC 1.14.12.10). Catalysed by benzoate/toluate 1,2-dioxygenase subunit alpha: AOT96_07365; benzoate/toluate 1,2-dioxygenase subunit beta: AOT96_07370; benzoate/toluate 1,2-dioxygenase reductase component: AOT96_07375.
Formate <=> Oxalate. Oxalate <=> Formate + CO2 (R00522, EC 4.1.1.2). Catalysed by oxalate decarboxylase: AOT96_28260.
L-Citrulline <=> L-Arginine. L-Arginine + H2O <=> L-Citrulline + Ammonia (R00552, EC 3.5.3.6). Catalysed by arginine deiminase: AOT96_02085.
N(omega)-Hydroxyarginine <=> Nitric oxide. 2 N(omega)-Hydroxyarginine + Reduced flavodoxin + 2 Oxygen <=> 2 L-Citrulline + 2 Nitric oxide + Oxidized flavodoxin + 2 H2O (R11713, EC 1.14.14.47). Catalysed by nitric-oxide synthase, bacterial: AOT96_17435.
4-Guanidinobutanamide <=> 4-Guanidinobutanoate. 4-Guanidinobutanamide + H2O <=> 4-Guanidinobutanoate + Ammonia (R03180, EC 3.5.1.4). Catalysed by amidase: AOT96_01410, AOT96_05015, AOT96_08855, AOT96_09840, AOT96_09975, AOT96_11325, amiE, AOT96_28770, AOT96_29790.
L-Arginine <=> N(omega)-Hydroxyarginine. 2 L-Arginine + 2 Reduced flavodoxin + 2 Oxygen <=> 2 N(omega)-Hydroxyarginine + 2 Oxidized flavodoxin + 2 H2O (R11712, EC 1.14.14.47). Catalysed by nitric-oxide synthase, bacterial: AOT96_17435.
L-Citrulline <=> L-Arginine. 2 L-Arginine + 3 Reduced flavodoxin + 4 Oxygen <=> 2 L-Citrulline + 2 Nitric oxide + 3 Oxidized flavodoxin + 4 H2O (R11711, EC 1.14.14.47). Catalysed by nitric-oxide synthase, bacterial: AOT96_17435.

Name of this pathway: Metabolic pathways - Rhodococcus sp. 008
KEGG pathway rhod01100
